glucosinolate biosynthesis from tyrosine in an organism or community that the file does not name
Subsystem of filtered-Reactions.tbl (DriesClose/Validation-PaRMMoSaHN), a genome-scale metabolic model of an organism or community that the file does not name. It holds 7 reactions and 7 genes.

- H2O + L-Cysteine -> H+ + Pyruvate + NH3 + H2S in the cytosol. L-Cysteine hydrogen-sulfide-lyase (deaminating; pyruvate-forming) (EC 4.4.1.1, 4.2.1.15), encoded by HFBJIN_01355 or HFBJIN_01360 or HFBJIN_03310 or HFBJIN_03375 or HFBJIN_03410 or HFBJIN_04290 or HFBJIN_18215.
- H2O + L-Cystine <-> Pyruvate + NH3 + Thiocysteine in the cytosol. L-Cystine L-Cysteine-lyase (deaminating) (EC 4.4.1.1, 4.2.1.15), encoded by HFBJIN_01355 or HFBJIN_01360 or HFBJIN_03310 or HFBJIN_03375 or HFBJIN_03410 or HFBJIN_04290 or HFBJIN_18215.
- H2O + Cystathionine -> Pyruvate + NH3 + Homocysteine in the cytosol. Cystathionine L-homocysteine-lyase (deaminating) (EC 4.4.1.13, 4.4.1.6, 4.4.1.8), encoded by HFBJIN_01355 or HFBJIN_03310 or HFBJIN_03375 or HFBJIN_03410 or HFBJIN_04290 or HFBJIN_18215.
- H2O + Selenocystathionine -> Pyruvate + NH3 + Selenohomocysteine in the cytosol. Selenocystathionine L-homocysteine-lyase (deaminating) (EC 4.4.1.13, 4.4.1.6, 4.4.1.8), encoded by HFBJIN_01355 or HFBJIN_03310 or HFBJIN_03375 or HFBJIN_03410 or HFBJIN_04290 or HFBJIN_18215.
- H2O + H+ + S-Alkyl-L-cysteine -> Pyruvate + NH3 + Alkyl thiol in the cytosol. S-Alkyl-L-cysteine alkylthiol-lyase (deaminating) (EC 4.4.1.13, 4.4.1.6, 4.4.1.8), encoded by HFBJIN_01355 or HFBJIN_03310 or HFBJIN_03375 or HFBJIN_03410 or HFBJIN_04290 or HFBJIN_18215.
- H2O + H+ + S-Aryl-L-cysteine -> Pyruvate + NH3 + RSH in the cytosol. RS-CH2-CH(NH3+)COO- thiol-lyase (deaminating) (EC 4.4.1.13, 4.4.1.6, 4.4.1.8), encoded by HFBJIN_01355 or HFBJIN_03310 or HFBJIN_03375 or HFBJIN_03410 or HFBJIN_04290 or HFBJIN_18215.
- H2O + (2R)-2-azaniumyl-4-{[(2R)-2-azaniumyl-2-carboxylatoethyl]sulfanyl}butanoate -> Pyruvate + NH3 + Homocysteine in the cytosol. L-cystathionine L-homocysteine-lyase (deaminating; pyruvate-forming) (EC 4.4.1.13, 4.4.1.6, 4.4.1.8), encoded by HFBJIN_01355 or HFBJIN_03310 or HFBJIN_03375 or HFBJIN_03410 or HFBJIN_04290 or HFBJIN_18215.

Genes: HFBJIN_01355, HFBJIN_01360, HFBJIN_03310, HFBJIN_03375, HFBJIN_03410, HFBJIN_04290, HFBJIN_18215